Peptidoglycan Biosynthesis in Cupriavidus necator H16
Subsystem of Reference model reut, a genome-scale metabolic model of Cupriavidus necator H16. It holds 12 reactions and 14 genes.

1. N-acetylmuramoyl-L-alanine amidase (NACMAA), EC 3.5.1.28
   H2O + N-Acetylmuramoyl-Ala => L-Alanine + N-Acetyl-D-muramoate  (cytosol)
   Genes: (H16_A0597) or (H16_A3236)

2. UDP-N-acetylmuramoyl-L-alanine synthetase (UACMAS), EC 6.3.2.8
   UDP-N-acetylmuramate + L-Alanine + ATP => UDP-N-acetylmuramoyl-L-alanine + Phosphate + ADP + H+  (cytosol)
   Genes: (H16_A3272) or (H16_A3167)

3. UDP-N-acetylmuramoyl-L-alanyl-D-glutamate synthetase (UACMAGS), EC 6.3.2.9
   UDP-N-acetylmuramoyl-L-alanine + ATP + D-Glutamate => H+ + ADP + UDP-N-acetylmuramoyl-L-alanyl-Dglutamate + Phosphate  (cytosol)
   Genes: H16_A3275

4. UDP-N-acetylmuramoyl-L-alanyl-D-glutamyl-meso-2,6-diaminopimelate synthetase (UAMAGDS), EC 6.3.2.13
   UDP-N-acetylmuramoyl-L-alanyl-Dglutamate + Meso-2,6-Diaminoheptanedioate + ATP => UDP-N-acetylmuramoyl-L-alanyl-Dgamma-glutamyl-meso-2,6-diaminopimelate + H+ + Phosphate + ADP  (cytosol)
   Genes: H16_A3278

5. UDP-N-acetylmuramoyl-L-alanyl-D-glutamyl-meso-2,6-diaminopimeloyl-Dalanyl-D-alanine synthetase (UAMAGDAS), EC 6.3.2.10
   D-Alanyl-D-alanine + ATP + UDP-N-acetylmuramoyl-L-alanyl-Dgamma-glutamyl-meso-2,6-diaminopimelate => Phosphate + H+ + ADP + UDP-N-acetylmuramoyl-L-alanyl-Dglutamyl-6-carboxy-L-lysyl-D-alanyl-Dalanine  (cytosol)
   Genes: H16_A3277

6. phospho-N-acetylmuramoyl-pentapeptide-transferase (meso-2,6-diaminopimelate) (PAMPPT), EC 2.7.8.13
   UDP-N-acetylmuramoyl-L-alanyl-Dglutamyl-6-carboxy-L-lysyl-D-alanyl-Dalanine + Undecaprenyl phosphate => Undecaprenyl-diphospho-Nacetylmuramoyl-L-alanyl-D-glutamylmeso-2,6-diaminopimeloyl-D-alanyl-Dalanine + UMP  (cytosol)
   Genes: H16_A3276

7. UDP-N-acetylglucosamine-N-acetylmuramyl-(pentapeptide)pyrop hosphoryl-undecaprenol N-acetylglucosamine transferase (UAGMPUT), EC 2.4.1.227
   UDP-N-acetyl-D-glucosamine + Undecaprenyl-diphospho-Nacetylmuramoyl-L-alanyl-D-glutamylmeso-2,6-diaminopimeloyl-D-alanyl-Dalanine => Undecaprenyl-diphospho-Nacetylmuramoyl-(N-acetylglucosamine)-Lalanyl-D-glutamyl-meso-2,6-diaminopimeloyl-D-alanyl-D-alanine + UDP  (cytosol)
   Genes: H16_A3273

8. glutamine synthetase (GLNST2), EC 6.3.1.2
   Ammonium + ATP + Undecaprenyl-diphospho-Nacetylmuramoyl-(N-acetylglucosamine)-Lalanyl-D-glutamyl-meso-2,6-diaminopimeloyl-D-alanyl-D-alanine => H+ + Undecaprenyl-diphospho-Nacetylmuramoyl-(N-acetylglucosamine)-Lalanyl-D-glutaminyl-meso-2,6-diaminopimeloyl-D-alanyl-D-alanine + ADP + Phosphate  (cytosol)
   Genes: (H16_B2191) or (H16_B0618) or (H16_A2335)

9. UDP-N-acetylmuramoylpenta peptide-lysine N6-alanyltransferase (UNAMPLA), EC 2.3.2.10
   Undecaprenyl-diphospho-Nacetylmuramoyl-(N-acetylglucosamine)-Lalanyl-D-glutaminyl-meso-2,6-diaminopimeloyl-D-alanyl-D-alanine + 5 Glycine => Undecaprenyl-diphospho-Nacetylmuramoyl-(N-acetylglucosamine)-Lalanyl-D-glutaminyl-meso-2,6-diaminopimeloyl-(glycyl)5-D-alanyl-Dalanine + 5 H2O  (cytosol)

10. peptidoglycan precursor synthesis (PGPS)
   Undecaprenyl-diphospho-Nacetylmuramoyl-(N-acetylglucosamine)-Lalanyl-D-glutaminyl-meso-2,6-diaminopimeloyl-(glycyl)5-D-alanyl-Dalanine => peptidoglycan precursor + Undecaprenyl diphosphate  (cytosol)

11. D-alanine transaminase (DALAT), EC 2.6.1.21
   peptidoglycan precursor [cytosol] + D-Alanine [cytosol] => peptidoglycan [cytosol] + D-Alanine [extracellular space]
   Genes: H16_A2521

12. undecaprenyl-diphosphatase (UDCPDP), EC 3.6.1.27
   H2O + Undecaprenyl diphosphate => Undecaprenyl phosphate + Phosphate + 2 H+  (cytosol)
   Genes: H16_A2871

Genes: H16_A3275, H16_A3278, H16_A3276, H16_A3277, H16_A0597, H16_A3236, H16_A3273, H16_B2191, H16_B0618, H16_A2335, H16_A2871, H16_A3272, H16_A3167, H16_A2521